AGORA2 Enterococcus saccharolyticus ATCC 43076: genome-scale metabolic model of Enterococcus saccharolyticus ATCC 43076 (version 2.01)
AGORA2 reconstructs the metabolism of human-associated microbes: drafts from KBase/ModelSEED refined with the DEMETER pipeline (Heinken et al. 2023, PMID 36658342).

The model has 1528 reactions, 1478 metabolites and 1130 genes. Metabolites by compartment: cytosol 1323, extracellular space 155.

Subsystems (reactions, genes):
- Glycerophospholipid metabolism: 176, 46
- Exchange/demand reaction: 167, 123
- Transport, extracellular: 157, 205
- Fatty acid synthesis: 107, 11
- Nucleotide interconversion: 74, 50
- Cell wall biosynthesis: 54, 32
- Glycolysis/gluconeogenesis: 36, 68
- Xenobiotics metabolism: 31, 25
- Arginine and proline metabolism: 29, 39
- Methionine and cysteine metabolism: 27, 45
- Valine, leucine, and isoleucine metabolism: 24, 20
- Pentose phosphate pathway: 23, 39
- Fatty acid oxidation: 22, 13
- Pyrimidine synthesis: 22, 18
- Fructose and mannose metabolism: 21, 31
- Peptide metabolism: 19, 7
- Pyruvate metabolism: 19, 32
- Pyrimidine catabolism: 18, 15
- Purine catabolism: 18, 23
- Folate metabolism: 18, 19
- Starch and sucrose metabolism: 17, 30
- Flavonoid, isoflavonoid, and polyphenol metabolism: 17, 13
- Aminosugar metabolism: 16, 22
- Ubiquinone and other terpenoid-quinone biosynthesis: 16, 9
- Glycine, serine, alanine, and threonine metabolism: 15, 24
- Histidine metabolism: 15, 15
- Reactions with no subsystem: 15, 17
- Pentose and glucuronate interconversions: 14, 20
- NAD metabolism: 13, 15
- Lysine metabolism: 12, 19
- Galactose metabolism: 12, 17
- Miscellaneous: 12, 15
- Plant polysaccharide degradation: 12, 15
- Tryptophan metabolism: 12, 14
- Phenylalanine metabolism: 12, 19
- Purine synthesis: 11, 13
- Terpenoid backbone biosynthesis: 11, 13
- CoA synthesis: 10, 10
- Propanoate metabolism: 10, 14
- Citric acid cycle: 10, 12
- Alanine and aspartate metabolism: 10, 15
- Thiamine metabolism: 10, 21
- Urea cycle: 9, 11
- Glutamate metabolism: 9, 13
- Glutathione metabolism: 9, 15
- Beta-alanine metabolism: 8, 11
- Vitamin B6 metabolism: 8, 11
- Vitamin B12 metabolism: 7, 2
- Sulfur metabolism: 7, 15
- Vitamin B2 metabolism: 7, 10
- Squalene and cholesterol synthesis: 7, 15
- Glyoxylate and dicarboxylate metabolism: 6, 6
- Drug metabolism: 6, 4
- N-glycan degradation: 5, 7
- O-glycan degradation: 5, 6
- Inositol phosphate metabolism: 5, 4
- Tyrosine metabolism: 4, 13
- Nucleotide salvage pathway: 4, 6
- Sphingolipid metabolism: 4, 8
- Nucleotide sugar metabolism: 4, 8
- Cholesterol metabolism: 4, 8
- Vitamin A metabolism: 4, 8
- Unassigned: 4, 4
- Methane metabolism: 3, 2
- Biotin metabolism: 3, 5
- Others: 3, 4
- Bile acid metabolism: 3, 3
- Taurine and hypotaurine metabolism: 3, 3
- ROS detoxification: 3, 4
- Benzoate degradation: 2, 3
- Aminobenzoate degradation: 2, 4
- Atrazine degradation: 2, 4
- C5-branched dibasic acid metabolism: 2, 3
- Heme synthesis: 2, 3
- Ascorbate and aldarate metabolism: 2, 3
- Geraniol degradation: 2, 4
- Bile acid synthesis: 2, 6
- Histone phosphorylation: 2, 4
- Limonene and pinene degradation: 2, 2
- Selenoamino acid metabolism: 2, 3
- D-Arginine and D-ornithine metabolism: 2, 1
- Butanoate metabolism: 1, 2
- Zeatin biosynthesis: 1, 1
- Toluene degradation: 1, 1
- Nicotine degradation: 1, 1
- tRNA Charging: 1, 1
- Arachidonic acid metabolism: 1, 2
- Biosynthesis of siderophore group nonribosomal peptides: 1, 2
- Lipopolysaccharide biosynthesis: 1, 2
- Cyanoamino acid metabolism: 1, 2
- Oxidative phosphorylation: 1, 2
- Phosphonate and phosphinate metabolism: 1, 1
- Lipoate metabolism: 1, 2
- Isoquinoline alkaloid biosynthesis: 1, 1
- Carbon fixation in photosynthetic organisms: 1, 1
- Steroid metabolism: 1, 1
- CoA catabolism: 1, 1